One subsystem of AGORA2 Propionibacterium sp 5 U 42AFAA, a genome-scale metabolic model of Propionibacterium sp 5 U 42AFAA, version 2.01: 6 reactions and 5 genes.
Reactions are grouped by the subsystem they have in other AGORA2 strains.

1. Cytidine Deaminase, EC 3.5.4.5
   Cytidine + H2O + H+ => Ammonium + Uridine  (cytoplasm)
   Genes: HMPREF1003_RS01870
   Rhea 16072; KEGG R01878; MetaNetX MNXR97039

2. DCMP Deaminase, EC 3.5.4.12
   dCMP + H2O + H+ <=> dUMP + Ammonium  (cytoplasm)
   Genes: HMPREF1003_RS10740
   Rhea 22927; KEGG R01663; MetaNetX MNXR97185

3. Deoxycytidine Deaminase, EC 3.5.4.5
   Deoxycytidine + H2O + H+ => Deoxyuridine + Ammonium  (cytoplasm)
   Genes: HMPREF1003_RS01870
   Rhea 13436; KEGG R02485; MetaNetX MNXR97207

4. DUTP Diphosphatase, EC 3.6.1.-, 3.6.1.23, 3.6.1.9
   dUTP + H2O => dUMP + H+ + Diphosphate  (cytoplasm)
   Genes: HMPREF1003_RS03855
   Rhea 10251; KEGG R02100; MetaNetX MNXR97822

5. Thymidine Phosphorylase, EC 2.4.2.2, 2.4.2.4
   phosphate + Thymidine <=> 2-Deoxy-D-ribose 1-phosphate + Thymine  (cytoplasm)
   Genes: HMPREF1003_RS02410
   KEGG R01570; MetaNetX MNXR104887

6. P1,P4-Bis(5-nucleosyl)-tetraphosphate nucleotidohydrolase, EC 3.6.1.17
   H2O + P1,P4-Bis(5-uridyl) tetraphosphate; UppppU <=> 2 H+ + UMP + UTP  (cytoplasm)
   Genes: HMPREF1003_RS02370
   MetaNetX MNXR73713

Subsystem: Pyrimidine catabolism